AGORA2 Enterococcus faecium TX0133B: Nucleotide interconversion
Organism: Enterococcus faecium TX0133B
72 reactions and 55 genes.

1. 2,3-Cyclic UMP 3-nucleotidohydrolase, EC 3.1.4.16
   2,3-cyclic UMP(1-) + H2O → 3-UMP(2-) + H+  (cytosol)
   Genes: HMPREF9526_RS10305 or WP_002297851.1

2. 2,3-Cyclic CMP 3-nucleotidohydrolase, EC 3.1.4.16
   2,3-Cyclic CMP + H2O → 3-cmp + H+  (cytosol)
   Genes: WP_002297851.1 or HMPREF9526_RS10305

3. 2,3-Cyclic AMP 3-nucleotidohydrolase, EC 3.1.4.16
   2,3-Cyclic AMP + H2O → 3-AMP(2-) + H+  (cytosol)
   Genes: WP_002297851.1 or HMPREF9526_RS10305

4. 2,3-Cyclic GMP 3-nucleotidohydrolase, EC 3.1.4.16
   2,3-Cyclic GMP + H2O → 3-GMP + H+  (cytosol)
   Genes: HMPREF9526_RS10305 or WP_002297851.1

5. Adenylate Kinase, EC 2.7.4.3
   AMP + ATP ⇌ 2 ADP  (cytosol)
   Genes: 749524.3.136_17.peg

6. Adentylate Kinase (GTP), EC 2.7.4.10, 2.7.4.4
   AMP + GTP ⇌ ADP + GDP  (cytosol)
   Genes: 749524.3.136_17.peg

7. Adenylate Cyclase, EC 4.6.1.1
   ATP → 3,5-cyclic AMP(1-) + Diphosphate  (cytosol)
   Genes: (HMPREF9526_RS00010 or E6A31_RS11670 [WP_002289849.1]) or (E6A31_RS11670 [WP_002289849.1] or HMPREF9526_RS00010)

8. 3, 5-Cyclic-Nucleotide Phosphodiesterase, EC 3.1.4.17, 3.1.4.53
   3,5-cyclic AMP(1-) + H2O → AMP + H+  (cytosol)
   Genes: HMPREF9526_RS10310

9. Adenosine Kinase, EC 2.7.1.20, 2.7.1.74
   Adenosine + ATP → ADP + AMP + H+  (cytosol)
   Genes: coaE [WP_002288324.1] or HMPREF9526_RS07450

10. ADPribose Diphosphatase, EC 3.6.1.13
   ADPribose + H2O → AMP + 2 H+ + alpha-D-Ribose 5-phosphate  (cytosol)
   Genes: HMPREF9526_RS08420 or WP_002323741.1

11. 3, 5-Bisphosphate Nucleotidase, EC 3.1.3.7, 3.1.3.97
   H2O + adenosine 3,5-bismonophosphate(4-) → AMP + phosphate  (cytosol)

12. 3,5-Cyclic-nucleotide 5-nucleotidohydrolase
   3,5-Cyclic nucleotide + H2O ⇌ Nucleoside 5-phosphate  (cytosol)
   Genes: HMPREF9526_RS10310

13. ATPcytidine 5-Phosphotransferase, EC 2.7.1.213, 2.7.1.48
   ATP + Cytidine → ADP + CMP + H+  (cytosol)
   Genes: HMPREF9526_RS14240 or udk [WP_002289751.1]

14. cytidine kinase (GTP), EC 2.7.1.213, 2.7.1.48
   Cytidine + GTP → CMP + GDP + H+  (cytosol)
   Genes: HMPREF9526_RS14240 or udk [WP_002289751.1]

15. Cytidylate Kinase (CMP), EC 2.7.4.14, 2.7.4.25
   ATP + CMP ⇌ ADP + CDP  (cytosol)
   Genes: HMPREF9526_RS02460 or WP_002303123.1

16. adenylate kinase (CTP)
   AMP + CTP ⇌ ADP + CDP  (cytosol)
   Genes: 749524.3.136_17.peg

17. Nucleoside-Diphosphate Kinase (ATP:CDP), EC 2.7.4.6
   ATP + CDP ⇌ ADP + CTP  (cytosol)
   Genes: HMPREF9526_RS11120 or WP_002321115.1

18. ribonucleoside-triphosphate reductase (CTP), EC 1.17.4.2
   CTP + Reduced thioredoxin → dCTP + H2O + Oxidized thioredoxin  (cytosol)
   Genes: HMPREF9526_RS07085

19. adenylate kinase (dCTP)
   AMP + dCTP ⇌ ADP + dCDP  (cytosol)
   Genes: 749524.3.136_17.peg

20. Cytidylate Kinase (dCMP), EC 2.7.4.13, 2.7.4.14, 2.7.4.25
   ATP + dCMP ⇌ ADP + dCDP  (cytosol)
   Genes: WP_002303123.1 or HMPREF9526_RS02460

21. Nucleoside-Diphosphate Kinase (ATP:dCDP), EC 2.7.4.6
   ATP + dCDP ⇌ ADP + dCTP  (cytosol)
   Genes: HMPREF9526_RS11120 or WP_002321115.1

22. Ribonucleoside-Diphosphate Reductase (CDP), EC 1.17.4.1
   CDP + Reduced thioredoxin → dCDP + H2O + Oxidized thioredoxin  (cytosol)
   Genes: HMPREF9526_RS07415 and HMPREF9526_RS03940 and HMPREF9526_RS03935

23. Deoxyadenosine Deaminase, EC 3.5.4.4
   2-deoxyadenosine + H2O + H+ → Deoxyinosine + Ammonium  (cytosol)
   Genes: E6A31_RS07725 [WP_002300943.1]

24. Deoxyadenosine Kinase, EC 2.7.1.145, 2.7.1.74, 2.7.1.76
   ATP + 2-deoxyadenosine → ADP + dAMP(2-) + H+  (cytosol)
   Genes: (HMPREF9526_RS11080 or WP_002321109.1 or HMPREF9526_RS09935 or HMPREF9526_RS01145 or E6A31_RS01965 [WP_002321450.1] or WP_002322895.1) and (HMPREF9526_RS01145 or HMPREF9526_RS11080 or HMPREF9526_RS09935)

25. ATP:AMP Phosphotransferase Ec:2.7.4.11
   ATP + dAMP(2-) ⇌ ADP + dADP  (cytosol)
   Genes: HMPREF9526_RS00675 or E6A31_RS00440 [WP_002288690.1]

26. adenylate kinase (dATP)
   AMP + dATP ⇌ ADP + dADP  (cytosol)
   Genes: 749524.3.136_17.peg

27. guanylate kinase (GMPdATP), EC 2.7.4.8
   dATP + GMP ⇌ dADP + GDP  (cytosol)
   Genes: HMPREF9526_RS03725 or WP_002287358.1 or HMPREF9526_RS04540 or E6A31_RS06675 [WP_002295911.1]

28. Nucleoside-Diphosphate Kinase (ATP:dADP), EC 2.7.4.6
   ATP + dADP ⇌ ADP + dATP  (cytosol)
   Genes: HMPREF9526_RS11120 or WP_002321115.1

29. Deoxyuridine Kinase (ATP:Deoxyuridine), EC 2.7.1.145, 2.7.1.21
   ATP + Deoxyuridine → ADP + dUMP + H+  (cytosol)
   Genes: E6A31_RS10500 [WP_002289675.1] or HMPREF9526_RS04820

30. Thymidylate Synthase, EC 2.1.1.45
   dUMP + 5,10-Methylenetetrahydrofolate → 7,8-Dihydrofolate + dTMP  (cytosol)
   Genes: 749524.3.487_20.peg

31. DTMP Kinase, EC 2.7.4.12, 2.7.4.13, 2.7.4.9
   ATP + dTMP → ADP + dTDP  (cytosol)
   Genes: HMPREF9526_RS07125 or tmk [WP_002294039.1]

32. adenylate kinase (dTTP)
   AMP + dTTP ⇌ ADP + dTDP  (cytosol)
   Genes: 749524.3.136_17.peg

33. Nucleoside-Diphosphate Kinase (ATP:dTDP), EC 2.7.4.6
   ATP + dTDP ⇌ ADP + dTTP  (cytosol)
   Genes: HMPREF9526_RS11120 or WP_002321115.1

34. ATP:dUMP Phosphotransferase, EC 3.2.1.18
   ATP + dUMP ⇌ ADP + dUDP  (cytosol)
   Genes: (E6A31_RS06675 [WP_002295911.1] or HMPREF9526_RS04540 or HMPREF9526_RS03725 or WP_002287358.1) or tmk [WP_002294039.1]

35. adenylate kinase (dUTP)
   AMP + dUTP ⇌ ADP + dUDP  (cytosol)
   Genes: 749524.3.136_17.peg

36. Nucleoside-Diphosphate Kinase (ATP:dUDP), EC 2.7.4.6
   ATP + dUDP ⇌ ADP + dUTP  (cytosol)
   Genes: HMPREF9526_RS11120 or WP_002321115.1

37. Deoxyuridine Phosphorylase, EC 2.4.2.1, 2.4.2.2, 2.4.2.3, 2.4.2.4
   Deoxyuridine + phosphate ⇌ 2-Deoxy-D-ribose 1-phosphate + uracil  (cytosol)
   Genes: (HMPREF9526_RS00830 or HMPREF9526_RS00825) or (E6A31_RS00245 [WP_002289207.1] or HMPREF9526_RS00870) or (deoD [WP_002289197.1] or E6A31_RS00285 [WP_002289198.1])

38. Guanosine ribohydrolase, EC 3.2.2.1
   Guanosine + H2O → Guanine + D-ribose  (cytosol)
   Genes: WP_002296444.1

39. Inosine hydrolase, EC 3.2.2.8
   H2O + Inosine → Hypoxanthine + D-ribose  (cytosol)
   Genes: WP_002296444.1 or mutM [WP_002288323.1]

40. Nucleoside-Diphosphate Kinase (ATP:GDP), EC 2.7.4.6
   ATP + GDP ⇌ ADP + GTP  (cytosol)
   Genes: HMPREF9526_RS11120 or WP_002321115.1

41. Nucleoside-Diphosphate Kinase (ATP:DIDP), EC 2.7.4.6
   ATP + dIDP ⇌ ADP + dITP(4-)  (cytosol)
   Genes: WP_002321115.1

42. Nucleoside-Diphosphate Kinase (ATP:UDP), EC 2.7.4.6
   ATP + UDP ⇌ ADP + UTP  (cytosol)
   Genes: 749524.3.2249_16.peg

43. CTP Synthase (NH3), EC 6.3.4.2
   ATP + Ammonium + UTP → ADP + CTP + 2 H+ + phosphate  (cytosol)
   Genes: HMPREF9526_RS13215

44. UTPcytidine 5-phosphotransferase, EC 2.7.1.48
   Cytidine + UTP → CMP + H+ + UDP  (cytosol)
   Genes: HMPREF9526_RS14240 or udk [WP_002289751.1]

45. ribonucleoside-triphosphate reductase (UTP), EC 1.17.4.2
   Reduced thioredoxin + UTP → dUTP + H2O + Oxidized thioredoxin  (cytosol)
   Genes: HMPREF9526_RS07085

46. Uridine triphosphate:AMP phosphotransferase, EC 2.7.4.10
   AMP + UTP ⇌ ADP + UDP  (cytosol)
   Genes: 749524.3.136_17.peg

47. ATP:nucleoside-phosphate phosphotransferase
   ATP + Nucleoside phosphate ⇌ ADP + Nucleoside diphosphate  (cytosol)
   Genes: HMPREF9526_RS03725 or WP_002287358.1 or E6A31_RS06675 [WP_002295911.1] or HMPREF9526_RS04540

48. 3, 5-Cyclic-Nucleotide Phosphodiesterase, EC 3.1.4.17, 3.1.4.35
   3,5-cyclic GMP(1-) + H2O → GMP + H+  (cytosol)
   Genes: HMPREF9526_RS10310

49. Guanylate Kinase (GMP:ATP), EC 2.7.4.8
   ATP + GMP ⇌ ADP + GDP  (cytosol)
   Genes: (WP_002287358.1 or HMPREF9526_RS03725 or HMPREF9526_RS04540 or E6A31_RS06675 [WP_002295911.1]) or (HMPREF9526_RS04540 or E6A31_RS06675 [WP_002295911.1] or HMPREF9526_RS03725 or WP_002287358.1)

50. GMP Reductase, EC 1.7.1.7
   GMP + 2 H+ + NADPH → IMP + NADP+ + Ammonium  (cytosol)
   Genes: 749524.3.1835.peg

51. Adenylosuccinate Synthase, EC 6.3.4.4
   L-aspartate + GTP + IMP → N6-(1,2-Dicarboxyethyl)-AMP + GDP + 2 H+ + phosphate  (cytosol)
   Genes: 749524.3.1200.peg

52. IMP Dehydrogenase, EC 1.1.1.205
   H2O + IMP + NAD+ → H+ + NADH + Xanthosine 5-phosphate  (cytosol)
   Genes: 749524.3.181_19.peg

53. GMP Synthase, EC 6.3.5.2
   ATP + L-glutamine + H2O + Xanthosine 5-phosphate → AMP + L-glutamate + GMP + 2 H+ + Diphosphate  (cytosol)
   Genes: 749524.3.2264_17.peg

54. Purine-Nucleoside Phosphorylase (Adenosine), EC 2.4.2.1
   Adenosine + phosphate ⇌ Adenine + alpha-D-Ribose 1-phosphate  (cytosol)
   Genes: (HMPREF9526_RS00830 or HMPREF9526_RS00825) or (E6A31_RS00285 [WP_002289198.1] or deoD [WP_002289197.1])

55. adenine deaminase, EC 3.5.4.2
   Adenine + H2O + H+ → Hypoxanthine + Ammonium  (cytosol)
   Genes: HMPREF9526_RS02790 or ade [WP_002286185.1]

56. Purine-Nucleoside Phosphorylase (Xanthosine), EC 2.4.2.-, 2.4.2.1
   phosphate + xanthosine ⇌ alpha-D-Ribose 1-phosphate + Xanthine  (cytosol)
   Genes: (HMPREF9526_RS00825 or HMPREF9526_RS00830) or (deoD [WP_002289197.1] or E6A31_RS00285 [WP_002289198.1])

57. Ribonucleoside-Diphosphate Reductase (ADP), EC 1.17.4.1
   ADP + Reduced thioredoxin → dADP + H2O + Oxidized thioredoxin  (cytosol)
   Genes: HMPREF9526_RS03935 and HMPREF9526_RS03940 and HMPREF9526_RS07415

58. Ribonucleoside-Diphosphate Reductase (GDP), EC 1.17.4.1
   GDP + Reduced thioredoxin → dGDP + H2O + Oxidized thioredoxin  (cytosol)
   Genes: HMPREF9526_RS03940 and HMPREF9526_RS07415 and HMPREF9526_RS03935

59. adenylate kinase (dGTP)
   AMP + dGTP ⇌ ADP + dGDP  (cytosol)
   Genes: 749524.3.136_17.peg

60. Deoxyguanylate Kinase (dGMP:ATP), EC 2.7.4.12, 2.7.4.13, 2.7.4.8
   ATP + dGMP ⇌ ADP + dGDP  (cytosol)
   Genes: (HMPREF9526_RS03725 or WP_002287358.1 or E6A31_RS06675 [WP_002295911.1] or HMPREF9526_RS04540) or (E6A31_RS06675 [WP_002295911.1] or HMPREF9526_RS04540 or HMPREF9526_RS03725 or WP_002287358.1)

61. Nucleoside-Diphosphate Kinase (ATP:dGDP), EC 2.7.4.6
   ATP + dGDP ⇌ ADP + dGTP  (cytosol)
   Genes: HMPREF9526_RS11120 or WP_002321115.1

62. Nucleoside triphosphate tripolyhydrolase, EC 3.1.5.1
   dGTP + H2O → Deoxyguanosine + triphosphate(5-)  (cytosol)
   Genes: HMPREF9526_RS13825

63. ATP:Deoxyguanosine 5-Phosphotransferase, EC 2.7.1.113
   ATP + Deoxyguanosine → ADP + dGMP + H+  (cytosol)
   Genes: ((HMPREF9526_RS11080 or HMPREF9526_RS09935 or HMPREF9526_RS01145) and (HMPREF9526_RS01145 or E6A31_RS01965 [WP_002321450.1] or WP_002322895.1 or WP_002321109.1 or HMPREF9526_RS09935 or HMPREF9526_RS11080)) or (HMPREF9526_RS01145 or HMPREF9526_RS09935 or HMPREF9526_RS11080)

64. adenylate kinase (Inorganic triphosphate), EC 2.7.4.3
   AMP + triphosphate(5-) ⇌ ADP + Diphosphate  (cytosol)
   Genes: HMPREF9526_RS00675 or E6A31_RS00440 [WP_002288690.1]

65. Ribonucleoside-Diphosphate Reductase (UDP), EC 1.17.4.1
   Reduced thioredoxin + UDP → dUDP + H2O + Oxidized thioredoxin  (cytosol)
   Genes: HMPREF9526_RS03940 and HMPREF9526_RS07415 and HMPREF9526_RS03935

66. ribonucleoside-triphosphate reductase (ATP), EC 1.17.4.2
   ATP + Reduced thioredoxin → dATP + H2O + Oxidized thioredoxin  (cytosol)
   Genes: HMPREF9526_RS07085

67. ribonucleoside-triphosphate reductase (GTP), EC 1.17.4.2
   GTP + Reduced thioredoxin → dGTP + H2O + Oxidized thioredoxin  (cytosol)
   Genes: HMPREF9526_RS07085

68. Thymidine Kinase (ATP:Thymidine), EC 2.7.1.145, 2.7.1.21
   ATP + Thymidine → ADP + dTMP + H+  (cytosol)
   Genes: E6A31_RS10500 [WP_002289675.1] or HMPREF9526_RS04820

69. UMP Kinase, EC 2.7.4.14, 2.7.4.22, 2.7.4.4
   ATP + UMP ⇌ ADP + UDP  (cytosol)
   Genes: (HMPREF9526_RS00675 or E6A31_RS00440 [WP_002288690.1]) or (HMPREF9526_RS04540 or E6A31_RS06675 [WP_002295911.1] or WP_002287358.1 or HMPREF9526_RS03725)

70. Xanthosine hydrolase, EC 3.2.2.8
   H2O + xanthosine → D-ribose + Xanthine  (cytosol)
   Genes: WP_002296444.1

71. ITPcytidine 5-phosphotransferase, EC 2.7.4.14
   Cytidine + ITP(3-) → CMP + H+ + IDP(3-)  (cytosol)
   Genes: WP_002303123.1 or HMPREF9526_RS02460

72. Nucleoside-Diphosphate Kinase (ATP:IDP), EC 2.7.4.6
   ATP + IDP(3-) ⇌ ADP + ITP(3-)  (cytosol)
   Genes: HMPREF9526_RS11120 or WP_002321115.1

Genes: HMPREF9526_RS10305, WP_002297851.1, HMPREF9526_RS02790, ade, 749524.3.136_17.peg, HMPREF9526_RS00675, E6A31_RS00440, HMPREF9526_RS00010, E6A31_RS11670, coaE, HMPREF9526_RS07450, HMPREF9526_RS08420, WP_002323741.1, 749524.3.1200.peg, HMPREF9526_RS10310, HMPREF9526_RS13215, HMPREF9526_RS14240, udk, WP_002303123.1, HMPREF9526_RS02460, E6A31_RS07725, HMPREF9526_RS11080, WP_002321109.1, HMPREF9526_RS09935, HMPREF9526_RS01145, E6A31_RS01965, WP_002322895.1, HMPREF9526_RS03725, WP_002287358.1, E6A31_RS06675, HMPREF9526_RS04540, HMPREF9526_RS07125, tmk, E6A31_RS10500, HMPREF9526_RS04820, HMPREF9526_RS00830, HMPREF9526_RS00825, E6A31_RS00245, HMPREF9526_RS00870, deoD, E6A31_RS00285, 749524.3.1835.peg, 749524.3.2264_17.peg, WP_002296444.1, 749524.3.181_19.peg, mutM, HMPREF9526_RS11120, WP_002321115.1, 749524.3.2249_16.peg, HMPREF9526_RS13825, HMPREF9526_RS03935, HMPREF9526_RS03940, HMPREF9526_RS07415, HMPREF9526_RS07085, 749524.3.487_20.peg